AGORA2 Escherichia coli AI27: Valine, leucine, and isoleucine metabolism
Organism: Escherichia coli AI27
33 reactions and 38 genes.

1. acyl-CoA dehydrogenase (Isobutiryl-CoA), EC 1.3.8.1
   2 isobutyryl-CoA(4-) + O2 => 2 2-Methylprop-2-enoyl-CoA + 2 H2O  (cytosol)
   Genes: ECAI27_RS05870

2. L-2-aminohexanedioate:L-cysteine:L-valine ligase (AMP-forming, valine-inverting)
   L-2-aminoadipate(1-) + 3 ATP + L-cysteine + H2O + L-valine <=> 3 AMP + delta(L-2-Aminoadipyl)-L-cysteinyl-D-valine + 3 H+ + 3 Diphosphate  (cytosol)
   Genes: WP_000593268.1

3. (2S)-alpha-Leucine 2,3-aminomutase
   L-leucine <=> (3R)-beta-Leucine  (cytosol)
   Genes: ECAI27_RS17480

4. dihydroxy-acid dehydratase (2,3-dihydroxy-3-methylbutanoate), EC 4.2.1.9
   (R)-2,3-Dihydroxy-3-methylbutanoate => 3-methyl-2-oxobutanoate + H2O  (cytosol)
   Genes: 1089445.3.4179.peg

5. 3-methyl-2-oxobutanoate synthase, EC 2.3.3.13, 4.1.3.12
   3-Carboxy-3-hydroxy-4-methylpentanoate + CoA + H+ <=> 3-methyl-2-oxobutanoate + Acetyl-CoA + H2O  (cytosol)
   Genes: WP_000082846.1 or ECAI27_RS0123230

6. Valine Transaminase, EC 2.6.1.42, 2.6.1.6
   2-Oxoglutarate + L-valine <=> 3-methyl-2-oxobutanoate + L-glutamate  (cytosol)
   Genes: 1089445.3.4178_18.peg

7. Valine-pyruvate aminotransferase, reversible, EC 2.6.1.66
   Pyruvate + L-valine <=> 3-methyl-2-oxobutanoate + L-alanine  (cytosol)
   Genes: 1089445.3.2924.peg

8. Isoleucine Transaminase, EC 2.6.1.42
   2-Oxoglutarate + L-isoleucine <=> 3-methyl-2-oxopentanoate + L-glutamate  (cytosol)
   Genes: 1089445.3.4178_18.peg

9. 2-oxoisovalerate dehydrogenase (acylating; 3-methyl-2-oxopentanoate), EC 1.2.1.25
   3-methyl-2-oxopentanoate + CoA + NAD+ => 2-methylbutanoyl-CoA(4-) + CO2 + NADH  (cytosol)

10. (S)-2-methylbutanoyl-CoA:oxygen 2,3-oxidoreductase, EC 1.3.8.1
   2 2-methylbutanoyl-CoA(4-) + O2 => 2 2-methylcrotonoyl-CoA(4-) + 2 H2O  (cytosol)
   Genes: ECAI27_RS05870

11. Leucine Transaminase, EC 2.6.1.42, 2.6.1.6, 2.6.1.67
   2-Oxoglutarate + L-leucine <=> 4-methyl-2-oxopentanoate + L-glutamate  (cytosol)
   Genes: 1089445.3.4178_18.peg

12. 2-oxoisovalerate dehydrogenase (acylating; 4-methyl-2-oxopentaoate), EC 1.2.1.25
   4-methyl-2-oxopentanoate + CoA + NAD+ <=> CO2 + Isovaleryl-CoA + NADH  (cytosol)

13. 3 hydroxyisobutyrate dehydrogenase, EC 1.1.1.31
   3-hydroxy-2-methylpropanoate + NAD+ => 2-methyl-3-oxopropanoate + H+ + NADH  (cytosol)
   Genes: ECAI27_RS06005 or ECAI27_RS02440

14. (2R,3S)-3-methylmalate:NAD+ oxidoreductase
   D-erythro-3-Methylmalate + NAD+ => 2-Oxobutanoate + CO2 + NADH  (cytosol)
   Genes: 1089445.3.3987.peg

15. (S)-2-Aceto-2-hydroxybutanoate pyruvate-lyase (carboxylating), EC 2.2.1.6
   2-Oxobutanoate + Hydroxy ethyl Thiamin diphosphate <=> (S)-2-Aceto-2-hydroxybutanoate + Thiamine diphosphate  (cytosol)
   Genes: 1089445.3.2256_7.peg or 1089445.3.2257_6.peg or 1089445.3.3105_6.peg or 1089445.3.3106_7.peg or 1089445.3.4176_6.peg or 1089445.3.4177_7.peg

16. (S)-2-Aceto-2-hydroxybutanoate isomerase, EC 1.1.1.86, 5.4.99.3
   (S)-2-Aceto-2-hydroxybutanoate <=> (R)-3-Hydroxy-3-methyl-2-oxopentanoate  (cytosol)
   Genes: (WP_001295253.1 or ECAI27_RS02350) or (WP_001295253.1 or ECAI27_RS02350)

17. (R)-2,3-Dihydroxy-3-methylpentanoate:NADP+ oxidoreductase, EC 1.1.1.86
   (R)-2,3-Dihydroxy-3-methylpentanoate + NADP+ <=> (R)-3-Hydroxy-3-methyl-2-oxopentanoate + H+ + NADPH  (cytosol)
   Genes: (WP_001295253.1 or ECAI27_RS02350) or (ECAI27_RS02350 or WP_001295253.1)

18. ketol-acid reductoisomerase (2-Acetolactate), EC 1.1.1.86
   (S)-2-Aceto-2-hydroxybutanoate + H+ + NADPH <=> (R)-2,3-Dihydroxy-3-methylpentanoate + NADP+  (cytosol)
   Genes: 1089445.3.4182.peg

19. Dihydroxy-acid dehydratase (2,3-dihydroxy-3-methylpentanoate), EC 4.2.1.9
   (R)-2,3-Dihydroxy-3-methylpentanoate => 3-methyl-2-oxopentanoate + H2O  (cytosol)
   Genes: 1089445.3.4179.peg

20. pyruvatethiamin diphosphate acetaldehydetransferase, EC 2.2.1.6
   H+ + Pyruvate + Thiamine diphosphate => CO2 + Hydroxy ethyl Thiamin diphosphate  (cytosol)
   Genes: ((ECAI27_RS02380 or ECAI27_RS07150 or ECAI27_RS10860) and (ECAI27_RS10865 or ECAI27_RS02375 or WP_001252744.1 or ECAI27_RS07145)) or (ECAI27_RS07595 or WP_000003820.1) or WP_000168480.1

21. 2-Acetolactate pyruvate-lyase (carboxylating), EC 2.2.1.6
   (S)-2-Acetolactate + Thiamine diphosphate <=> Hydroxy ethyl Thiamin diphosphate + Pyruvate  (cytosol)
   Genes: 1089445.3.2256_7.peg or 1089445.3.2257_6.peg or 1089445.3.3105_6.peg or 1089445.3.3106_7.peg or 1089445.3.4176_6.peg or 1089445.3.4177_7.peg

22. acetolactate synthase, EC 2.2.1.6
   H+ + 2 Pyruvate => (S)-2-Acetolactate + CO2  (cytosol)
   Genes: WP_000168480.1

23. (S)-2-Acetolactate isomerase, EC 5.4.99.3, 1.1.1.86
   (S)-2-Acetolactate <=> 2-Oxo-3-hydroxyisovalerate  (cytosol)
   Genes: 1089445.3.4182.peg

24. ketol-acid reductoisomerase (2,3-dihydroxy-3-methylbutanoate), EC 1.1.1.86
   (R)-2,3-Dihydroxy-3-methylbutanoate + NADP+ <=> 2-Oxo-3-hydroxyisovalerate + H+ + NADPH  (cytosol)
   Genes: 1089445.3.4182.peg

25. ketol-acid reductoisomerase (2,3-dihydroxy-3-methylbutanoate), EC 1.1.1.86
   (R)-2,3-Dihydroxy-3-methylbutanoate + NADP+ <=> (S)-2-Acetolactate + H+ + NADPH  (cytosol)
   Genes: 1089445.3.4182.peg

26. Lipoamide synthase, EC 1.2.4.1
   S-Acetyldihydrolipoamide + Thiamine diphosphate => Hydroxy ethyl Thiamin diphosphate + lipoamide  (cytosol)
   Genes: WP_000003820.1 or ECAI27_RS07595

27. 3-isopropylmalate dehydrogenase (EC 1.1.1.85)
   3-Carboxy-2-hydroxy-4-methylpentanoate + NAD+ <=> 3-Carboxy-4-methyl-2-oxopentanoate + H+ + NADH  (cytosol)
   Genes: 1089445.3.3987.peg

28. 2-Oxo-4-methyl-3-carboxypentanoate decarboxylation, EC 1.1.1.85
   3-Carboxy-4-methyl-2-oxopentanoate + H+ => 4-methyl-2-oxopentanoate + CO2  (cytosol)

29. 3-isopropylmalate dehydratase, EC 4.2.1.33
   3-Carboxy-2-hydroxy-4-methylpentanoate <=> 2-Isopropylmaleate + H2O  (cytosol)
   Genes: 1089445.3.3985_16.peg or 1089445.3.3986_15.peg

30. 2-isopropylmalate hydratase, EC 4.2.1.33
   2-Isopropylmaleate + H2O <=> 3-Carboxy-3-hydroxy-4-methylpentanoate  (cytosol)
   Genes: 1089445.3.3985_16.peg or 1089445.3.3986_15.peg

31. 2-Methylacetyl-CoA thiolase, EC 2.3.1.16
   2-methylacetoacetyl-CoA(4-) + CoA => Acetyl-CoA + Propanoyl-CoA  (cytosol)
   Genes: ECAI27_RS06010 or WP_000531954.1 or ECAI27_RS02435 or WP_000438729.1

32. Methylmalonyl Coenzyme A Decarboxylase, EC 4.1.1.9
   H+ + (S)-methylmalonyl-CoA(5-) => CO2 + Propanoyl-CoA  (cytosol)
   Genes: ECAI27_RS01850 or WP_000122080.1

33. (2R,3S)-2-methylmalyl-CoA hydro-lyase (2-methylfumaryl-CoA-forming)
   L-erythro-3-Methylmalyl-CoA <=> H2O + H+ + Mesaconyl-CoA  (cytosol)
   Genes: ECAI27_RS06005 or ECAI27_RS02440

Genes: WP_001295253.1, ECAI27_RS02350, WP_000082846.1, ECAI27_RS0123230, 1089445.3.2256_7.peg, 1089445.3.2257_6.peg, 1089445.3.3105_6.peg, 1089445.3.3106_7.peg, 1089445.3.4176_6.peg, 1089445.3.4177_7.peg, WP_000168480.1, ECAI27_RS02380, ECAI27_RS07150, ECAI27_RS10860, ECAI27_RS10865, ECAI27_RS02375, WP_001252744.1, ECAI27_RS07145, ECAI27_RS07595, WP_000003820.1, ECAI27_RS05870, WP_000593268.1, 1089445.3.4182.peg, ECAI27_RS17480, 1089445.3.4179.peg, ECAI27_RS06005, ECAI27_RS02440, 1089445.3.4178_18.peg, 1089445.3.3987.peg, 1089445.3.3985_16.peg, 1089445.3.3986_15.peg, ECAI27_RS06010, WP_000531954.1, ECAI27_RS02435, WP_000438729.1, ECAI27_RS01850, WP_000122080.1, 1089445.3.2924.peg